etl2_transposed_filled_constrained (YahyaFarooqi/AntiGEM): Glycolysis / Gluconeogenesis
Organism: Bacillus subtilis subsp. subtilis str. 168
9 reactions and 13 genes.
The model file names no subsystems; reactions are grouped by the subsystem or pathway that their identifiers have in BiGG, VMH, KEGG or MetaCyc, so a group may be only a fragment of its pathway.

- D-Glycerate 2-phosphate <-> H2O + Phosphoenolpyruvate in the cytosol. Enolase (EC 4.2.1.11), encoded by eno.
- ADP + H+ + Phosphoenolpyruvate -> ATP + Pyruvate in the cytosol. Pyruvate kinase (EC 2.7.1.40), encoded by pyk.
- Coenzyme A + Nicotinamide adenine dinucleotide + Pyruvate -> Acetyl-CoA + CO2 + Nicotinamide adenine dinucleotide - reduced in the cytosol. Pyruvate dehydrogenase (EC 1.8.1.4, 1.2.1.51, 1.2.4.1, 2.3.1.12), encoded by pdhA and pdhB and pdhC and pdhD.
- ATP + D-Fructose 6-phosphate -> ADP + D-Fructose 1,6-bisphosphate + H+ in the cytosol. Phosphofructokinase (EC 2.7.1.11), encoded by pfkA.
- D-Fructose 1,6-bisphosphate <-> Dihydroxyacetone phosphate + Glyceraldehyde 3-phosphate in the cytosol. Fructose-bisphosphate aldolase (EC 4.1.2.13), encoded by iolJ or fbaA.
- Dihydroxyacetone phosphate <-> Glyceraldehyde 3-phosphate in the cytosol. Triose-phosphate isomerase (EC 5.3.1.1), encoded by tpiA.
- Glyceraldehyde 3-phosphate + Nicotinamide adenine dinucleotide + Phosphate -> 3-Phospho-D-glyceroyl phosphate + H+ + Nicotinamide adenine dinucleotide - reduced in the cytosol. Glyceraldehyde-3-phosphate dehydrogenase (EC 1.2.1.12, 1.2.1.59), encoded by gapA.
- 3-Phospho-D-glycerate + ATP <-> 3-Phospho-D-glyceroyl phosphate + ADP in the cytosol. Phosphoglycerate kinase (EC 2.7.2.3), encoded by pgk.
- D-Glycerate 2-phosphate <-> 3-Phospho-D-glycerate in the cytosol. Phosphoglycerate mutase (EC 5.4.2.1, 5.4.2.11, 5.4.2.12), encoded by pgm.

Genes: iolJ, fbaA, gapA, eno, pyk, tpiA, pdhA, pdhB, pdhC, pdhD, pfkA, pgk, pgm